Cardiolipin Biosynthesis CL(16:0/18:2(9Z,12Z)/22:5(7Z,10Z,13Z,16Z,19Z)/18:4(6Z,9Z,12Z,15Z)) (SMP0637522)

Organism: Rattus norvegicus
Category: Metabolite Pathway / Metabolic

Summary
Cardiolipin (CL) is an important component of the inner mitochondrial membrane where it constitutes about 20% of the total lipid composition. It is essential for the optimal function of numerous enzymes that are involved in mitochondrial energy metabolism (Wikipedia). Cardiolipin biosynthesis occurs mainly in the mitochondria, but there also exists an alternative synthesis route for CDP-diacylglycerol that takes place in the endoplasmic reticulum. This second route may supplement this pathway. All membrane-localized enzymes are coloured dark green in the image. First, dihydroxyacetone phosphate (or glycerone phosphate) from glycolysis is used by the cytosolic enzyme glycerol-3-phosphate dehydrogenase [NAD(+)] to synthesize sn-glycerol 3-phosphate. Second, the mitochondrial outer membrane enzyme glycerol-3-phosphate acyltransferase esterifies an acyl-group to the sn-1 position of sn-glycerol 3-phosphate to form 1-acyl-sn-glycerol 3-phosphate (lysophosphatidic acid or LPA). Third, the enzyme 1-acyl-sn-glycerol-3-phosphate acyltransferase converts LPA into phosphatidic acid (PA or 1,2-diacyl-sn-glycerol 3-phosphate) by esterifying an acyl-group to the sn-2 position of the glycerol backbone. PA is then transferred to the inner mitochondrial membrane to continue cardiolipin synthesis. Fourth, magnesium-dependent phosphatidate cytidylyltransferase catalyzes the conversion of PA into CDP-diacylglycerol. Fifth, CDP-diacylglycerol--glycerol-3-phosphate 3-phosphatidyltransferase synthesizes phosphatidylglycerophosphate (PGP). Sixth, phosphatidylglycerophosphatase and protein-tyrosine phosphatase dephosphorylates PGP to form phosphatidylglycerol (PG). Last, cardiolipin synthase catalyzes the synthesis of cardiolipin by transferring a phosphatidyl group from a second CDP-diacylglycerol to PG. It requires a divalent metal cation cofactor.

References
PMID 15057822, PMID 22673903, PMID 15489334, PMID 15632090